A KEGG organism pathway
Organism: Geobacillus thermoleovorans CCB_US3_UF5 (Prokaryotes > Bacteria > Bacilli > Geobacillus)
Derived from the reference map by orthology, which does not show that the pathway is active here.
Only part of this genome's gene assignments is listed here.

Reaction sequence 1:
1) Acetyl-CoA <=> Acetyl phosphate. Acetyl-CoA + Orthophosphate <=> CoA + Acetyl phosphate (R00230, EC 2.3.1.8). Catalysed by phosphate acetyltransferase: GTCCBUS3UF5_38370; putative phosphotransacetylase: GTCCBUS3UF5_11330.
2) Acetyl phosphate <=> Acetate. ATP + Acetate <=> ADP + Acetyl phosphate (R00315, EC 2.7.2.1). Catalysed by acetate kinase: GTCCBUS3UF5_31310.

Further reactions:
  Taurine + Pyruvate <=> Sulfoacetaldehyde + L-Alanine (R05652, EC 2.6.1.77). Catalysed by taurine-pyruvate aminotransferase: GTCCBUS3UF5_16600.

This pathway is Taurine and hypotaurine metabolism - Geobacillus thermoleovorans CCB_US3_UF5.
KEGG pathway gte00430
Class: Metabolism > Metabolism of other amino acids

Modules complete in this genome:
  Phosphate acetyltransferase-acetate kinase pathway, acetyl-CoA => acetate (M00579)
